Cardiolipin Biosynthesis CL(13:0/a-13:0/21:0/i-22:0) (PW272352)

Organism: Mus musculus
Category: Metabolic
Propagated by homology from PW197861

Summary:
Cardiolipin (CL) is an important component of the inner mitochondrial membrane where it constitutes about 20% of the total lipid composition. It is essential for the optimal function of numerous enzymes that are involved in mitochondrial energy metabolism (Wikipedia). Cardiolipin biosynthesis occurs mainly in the mitochondria, but there also exists an alternative synthesis route for CDP-diacylglycerol that takes place in the endoplasmic reticulum. This second route may supplement this pathway. All membrane-localized enzymes are coloured dark green in the image. First, dihydroxyacetone phosphate (or glycerone phosphate) from glycolysis is used by the cytosolic enzyme glycerol-3-phosphate dehydrogenase [NAD(+)] to synthesize sn-glycerol 3-phosphate. Second, the mitochondrial outer membrane enzyme glycerol-3-phosphate acyltransferase esterifies an acyl-group to the sn-1 position of sn-glycerol 3-phosphate to form 1-acyl-sn-glycerol 3-phosphate (lysophosphatidic acid or LPA). Third, the enzyme 1-acyl-sn-glycerol-3-phosphate acyltransferase converts LPA into phosphatidic acid (PA or 1,2-diacyl-sn-glycerol 3-phosphate) by esterifying an acyl-group to the sn-2 position of the glycerol backbone. PA is then transferred to the inner mitochondrial membrane to continue cardiolipin synthesis. Fourth, magnesium-dependent phosphatidate cytidylyltransferase catalyzes the conversion of PA into CDP-diacylglycerol. Fifth, CDP-diacylglycerol--glycerol-3-phosphate 3-phosphatidyltransferase synthesizes phosphatidylglycerophosphate (PGP). Sixth, phosphatidylglycerophosphatase and protein-tyrosine phosphatase dephosphorylates PGP to form phosphatidylglycerol (PG). Last, cardiolipin synthase catalyzes the synthesis of cardiolipin by transferring a phosphatidyl group from a second CDP-diacylglycerol to PG. It requires a divalent metal cation cofactor.